Cardiolipin Biosynthesis CL(14:1(11Z)/16:0/18:1(9Z)/24:1(11Z)) (SMP0009183, PW010041)

Organism: Saccharomyces cerevisiae
Category: Metabolic

Summary:
The biosynthesis of cardiolipin (CL) begins in the endoplasmic reticulum. Glycerone phosphate interacts with an NADPH resulting in the release of NADP and glycerol 3-phosphate. Glycerol 3-phosphate reacts with glycerol-3-phosphate O-acyltransferase resulting in the release of 1-acyl-sn-glycerol 3-phosphate (lysophosphatidic acid or LysoPA). The resulting compound reacts with an acyl-CoA via lysophosphatidate acyltransferase, resulting in the release of a phosphatidic acid (PA or 1,2-diacyl-sn-glycerol 3-phosphate). Phosphatidic acid is transported to the mitochondrial outer membrane. Once in, it gets transported into the mitochondrial inner membrane. The phosphatidic acid reacts with cytidine triphosphate through a phosphatidate cytidyltransferase resulting in the release of a CDP-diacylglycerol (CDP-DG). The resulting compound reacts with a glycerol 3-phosphate through a CDP-diacylglycerol-glycerol-3-phosphate 3-phosphatidyltransferase resulting in the release of cytidine monophosphate and phosphatidylglycerophosphate (PGP). PGP reacts with phosphatidylglycerophosphatase GEP4 resulting in the release of phosphatidylglycerol (PG). PG reacts with a CDP-DG through a cardiolipin synthase resulting in the release of CL and cytidine monophosphate. Cardiolipin remodelling begins with the removal of an acyl chain to form 1-monolysocardiolipin (1-MLCL) via the lipase Cld1p. This is followed by the enzyme Taz1p transferring an acyl chain from a phospholipid (e.g. phosphatidylcholine) to reform cardiolipin.

Proteins:
Glycerol-3-phosphate O-acyltransferase 2 (GPT2, P36148); Glycerol-3-phosphate O-acyltransferase 1 (SCT1, P32784); acyl-CoA:lyso-phospholipid acyltransferase (ALE1, Q08548); Probable 1-acyl-sn-glycerol-3-phosphate acyltransferase (SLC1, P33333); Lipase 4 (TGL4, P36165); Lysophosphatidic acid:oleoyl-CoA acyltransferase 1 (LOA1, Q06508); Lipase 5 (TGL5, Q12043); CDP-diacylglycerol--glycerol-3-phosphate 3-phosphatidyltransferase (PGS1, P25578); Phosphatidate cytidylyltransferase, mitochondrial (TAM41, P53230); Phosphatidylglycerophosphatase GEP4, mitochondrial (GEP4, P38812); Protein UPS1, mitochondrial (UPS1, Q05776); Mitochondrial distribution and morphology protein 34 (MDM34, P53083); Phosphatidate cytidylyltransferase (CDS1, P38221); Mitochondrial distribution and morphology protein 35 (MDM35, O60200); Maintenance of mitochondrial morphology protein 1 (MMM1, P41800); Mitochondrial distribution and morphology protein 10 (MDM10, P18409); Mitochondrial distribution and morphology protein 12 (MDM12, Q92328); Cardiolipin synthase (CMP-forming) (CRD1, Q07560); lipase Cldp1 (CENPK1137D_3078, N1P9W4); transacylase Taz1p (CENPK1137D_1833, N1NWI7)

Metabolites:
(2E)-Hexadecenoyl-CoA; 1-MLCL(0:0/16:0/16:0/16:0); 1-palmitoylglycerol 3-phosphate; 2-MLCL(16:0/16:0/16:0/0:0); CDP-DG(14:1(11Z)/16:0); CDP-DG(18:1(9Z)/24:1(11Z)); CL(14:1(11Z)/16:0/18:1(9Z)/24:1(11Z)); Coenzyme A; Cytidine monophosphate; Cytidine triphosphate; Glycerol 3-phosphate; Glycerone phosphate; Hydrogen Ion; NADP; NADPH; PA(14:1(11Z)/16:0); PG(14:1(11Z)/16:0); PGP(14:1(11Z)/16:0); Palmityl-CoA; Phosphate; Pyrophosphate; Water

Steps:
1. Hydrogen Ion + Glycerone phosphate + NADPH => NADP + Glycerol 3-phosphate
2. (2E)-Hexadecenoyl-CoA + Glycerol 3-phosphate => Coenzyme A + 1-palmitoylglycerol 3-phosphate; enzyme: Glycerol-3-phosphate O-acyltransferase (GPT2, SCT1)
3. Palmityl-CoA + 1-palmitoylglycerol 3-phosphate => Coenzyme A + PA(14:1(11Z)/16:0); enzyme: oleoyl-CoA: lysophosphatidate acyltransferase (LOA1, ALE1, TGL4, SLC1, TGL5)
4. Transport: PA(14:1(11Z)/16:0) [Mitochondrial Outer Membrane] => PA(14:1(11Z)/16:0) [Inner Membrane]; transporter: Ups1/Mdm35p heterodimer (UPS1, MDM35)
5. Transport: PA(14:1(11Z)/16:0) [Endoplasmic Reticulum] => PA(14:1(11Z)/16:0) [Mitochondrial Outer Membrane]; transporter: ERMES COMPLEX (MMM1, MDM12, MDM10, MDM34)
6. PA(14:1(11Z)/16:0) + Cytidine triphosphate + Hydrogen Ion => CDP-DG(14:1(11Z)/16:0) + Pyrophosphate; enzyme: Phosphatidate cytidylyltransferase (CDS1, TAM41); EC 2.7.7.41
7. CDP-DG(14:1(11Z)/16:0) + Glycerol 3-phosphate => Cytidine monophosphate + PGP(14:1(11Z)/16:0) + Hydrogen Ion; enzyme: CDP-diacylglycerol--glycerol-3-phosphate 3-phosphatidyltransferase (PGS1); EC 2.7.8.5
8. Water + PGP(14:1(11Z)/16:0) => PG(14:1(11Z)/16:0) + Phosphate; enzyme: Phosphatidylglycerophosphatase GEP4, mitochondrial (GEP4); EC 3.1.3.27
9. CDP-DG(18:1(9Z)/24:1(11Z)) + PG(14:1(11Z)/16:0) => Cytidine monophosphate + Hydrogen Ion + CL(14:1(11Z)/16:0/18:1(9Z)/24:1(11Z)); enzyme: Cardiolipin synthase (CMP-forming) (CRD1); EC 2.7.8.41
10. CL(14:1(11Z)/16:0/18:1(9Z)/24:1(11Z)) => CL(14:1(11Z)/16:0/18:1(9Z)/24:1(11Z)) (the change is not specified)
11. CL(14:1(11Z)/16:0/18:1(9Z)/24:1(11Z)) => 1-MLCL(0:0/16:0/16:0/16:0); enzyme: lipase Cldp1 (CENPK1137D_3078)
12. 1-MLCL(0:0/16:0/16:0/16:0) => 2-MLCL(16:0/16:0/16:0/0:0)
13. 2-MLCL(16:0/16:0/16:0/0:0) => 2-MLCL(16:0/16:0/16:0/0:0) (the change is not specified)
14. 2-MLCL(16:0/16:0/16:0/0:0) => CL(14:1(11Z)/16:0/18:1(9Z)/24:1(11Z)); enzyme: transacylase Taz1p (CENPK1137D_1833)